One subsystem of 817.86 (emmamglass/PATHGENN), a genome-scale metabolic model of Bacteroides fragilis: 34 reactions.
The model file names no subsystems; reactions are grouped by the subsystem or pathway that their identifiers have in BiGG, VMH, KEGG or MetaCyc, so a group may be only a fragment of its pathway.

1. L-cysteine transport via diffusion (extracellular to periplasm)
   L-Cysteine [extracellular] => L-Cysteine [cytosol]

2. Folate Transport (Plasma Membrane)
   Folate [extracellular] => Folate [cytosol]

3. phosphate transport via diffusion (extracellular to periplasm)
   Phosphate [extracellular] => Phosphate [cytosol]

4. TRANS-RXN0-240.cp
   BIOT [extracellular] => BIOT [cytosol]

5. Riboflavin permease
   Riboflavin [extracellular] => Riboflavin [cytosol]

6. Pantothenate transport via diffusion (extracellular to periplasm)
   PAN [extracellular] => PAN [cytosol]

7. Trans-Rxnavi-26433.Ce.Brachyexp.2-Deoxyribose_2-Deoxyribose
   Thyminose [extracellular] => Thyminose [cytosol]

8. Potassium uptake, EC 1.A.1.-.-
   K+ [extracellular] => K+ [cytosol]

9. L-isoleucine transport via diffusion (extracellular to periplasm)
   L-Isoleucine [extracellular] => L-Isoleucine [cytosol]

10. Pyridoxine active transporter
   Pyridoxol [extracellular] + H2O [cytosol] + ATP [cytosol] => ADP [cytosol] + Phosphate [cytosol] + H+ [cytosol] + Pyridoxol [cytosol]

11. Hypoxanthine transport (periplasm)
   HYXN [extracellular] => HYXN [cytosol]

12. tryptophan uptake
   L-Tryptophan [extracellular] => L-Tryptophan [cytosol]

13. L-histidine transport via diffusion (extracellular to periplasm)
   L-Histidine [extracellular] => L-Histidine [cytosol]

14. L-lysine transport via diffusion (extracellular to periplasm)
   L-Lysine [extracellular] => L-Lysine [cytosol]

15. Trans-Rxnbwi-115362.Ce.Maizeexp.Val_Val
   L-Valine [extracellular] => L-Valine [cytosol]

16. Nicotinamide Transport
   Nicotinamide [extracellular] => Nicotinamide [cytosol]

17. magnesium transport in/out via permease (no H+), EC 1.A.35.-.-
   Mg [extracellular] => Mg [cytosol]

18. calcium / sodium antiporter (1:1)
   Na+ [extracellular] + Ca2+ [extracellular] => Ca2+ [cytosol] + Na+ [cytosol]

19. chloride (Cl-1) transport via diffusion (extracellular to periplasm)
   Cl- [extracellular] => Cl- [cytosol]

20. cobalt (Co+2) transport via diffusion (extracellular to periplasm)
   Co2+ [extracellular] => Co2+ [cytosol]

21. L-tyrosine transport via diffusion (extracellular to periplasm)
   L-Tyrosine [extracellular] => L-Tyrosine [cytosol]

22. L-methionine transport via diffusion (extracellular to periplasm)
   L-Methionine [extracellular] => L-Methionine [cytosol]

23. manganese transport in via permease (no H+)
   Mn2+ [extracellular] => Mn2+ [cytosol]

24. L-arginine transport via diffusion (extracellular to periplasm)
   L-Arginine [extracellular] => L-Arginine [cytosol]

25. L-leucine transport via diffusion (extracellular to periplasm)
   L-Leucine [extracellular] => L-Leucine [cytosol]

26. L-serine transport via diffusion (extracellular to periplasm)
   L-Serine [extracellular] => L-Serine [cytosol]

27. L-glutamine transport via diffusion (extracellular to periplasm)
   L-Glutamine [extracellular] => L-Glutamine [cytosol]

28. aspartate-glutamate peroxisomal shuttle
   L-Glutamate [extracellular] + L-Aspartate [extracellular] => L-Glutamate [cytosol] + L-Aspartate [cytosol]

29. D-Glucose Transport Via Pep:Pyr Pts
   D-Glucose [extracellular] + Phosphoenolpyruvate [cytosol] => Pyruvate [cytosol] + D-glucose-6-phosphate [cytosol]

30. Trans-Rxnbwi-115362.Ce.Maizeexp.Asn_Asn
   L-Asparagine [extracellular] => L-Asparagine [cytosol]

31. L-proline transport via diffusion (extracellular to periplasm)
   L-Proline [extracellular] => L-Proline [cytosol]

32. L-phenylalanine transport via diffusion (extracellular to periplasm)
   L-Phenylalanine [extracellular] => L-Phenylalanine [cytosol]

33. Trans-Rxnbwi-115362.Ce.Maizeexp.Gly_Gly
   Glycine [extracellular] => Glycine [cytosol]

34. L-threonine transport via diffusion (extracellular to periplasm)
   L-Threonine [extracellular] => L-Threonine [cytosol]

Subsystem: Transport